CH4895_model_v2 (Chrats-Melkonian/mi_cheese): MetaDraft reactions usr-ST_CH8833_6.4 (part 3 of 3)
Organism: an organism or community that the file does not name
492 reactions and 456 genes.

327. Nickel transport out via antiport
   K [extracellular space] + nickel [cytosol] + H [extracellular space] <-> nickel [extracellular space] + K [cytosol] + H [cytosol]
   Genes: NLANBGKA_01540

328. Zinc transport out via antiport
   K [extracellular space] + Zinc [cytosol] + H [extracellular space] <-> Zinc [extracellular space] + K [cytosol] + H [cytosol]
   Genes: NLANBGKA_01540

329. potassium transport in via proton symport
   K [extracellular space] + H [extracellular space] <-> H [cytosol] + K [cytosol]
   Genes: (NLANBGKA_01434 and NLANBGKA_01479) or (NLANBGKA_01435 and NLANBGKA_01478)

330. Copper transport out via antiport
   K [extracellular space] + Cu2+ [cytosol] + H [extracellular space] <-> H [cytosol] + K [cytosol] + Cu2+ [extracellular space]
   Genes: NLANBGKA_01540

331. zinc transport in via ABC system
   Zinc [extracellular space] + H2O [cytosol] + ATP [cytosol] -> Zinc [cytosol] + Phosphate [cytosol] + ADP [cytosol] + H [cytosol]
   Genes: NLANBGKA_00650

332. precursoZ synthase
   GTP -> Diphosphate + Precursor Z in molybdenucofactor biosynthesis  (cytosol)
   Genes: NLANBGKA_01271

333. L-methionine oxide transport via ABC system
   H2O [cytosol] + ATP [cytosol] + L methionine R oxide [extracellular space] -> Phosphate [cytosol] + H [cytosol] + ADP [cytosol] + L methionine R oxide [cytosol]
   Genes: NLANBGKA_00407

334. thiamin ECF transporter
   H2O [cytosol] + ATP [cytosol] + Thiamin [extracellular space] -> Thiamin [cytosol] + Phosphate [cytosol] + ADP [cytosol] + H [cytosol]
   Genes: NLANBGKA_01645 and NLANBGKA_01646 and NLANBGKA_01647 and NLANBGKA_00326

335. enoyl CoA hydratase  bacterial, EC 4.2.1.17
   H2O + 2 Methylprop 2 enoyl CoA + H <-> S 3 Hydroxyisobutyryl CoA  (cytosol)
   Genes: NLANBGKA_00131

336. sodium proton antiporter (H:NA is 1.5)
   2 Sodiu [cytosol] + 3 H [extracellular space] <-> 3 H [cytosol] + 2 Sodiu [extracellular space]
   Genes: NLANBGKA_00398

337. glycerate kinase, EC 2.7.1.31
   ATP + R Glycerate -> ADP + H + 3 Phospho D glycerate  (cytosol)
   Genes: NLANBGKA_00830

338. GTP diphosphokinase, EC 2.7.6.5
   ATP + GTP -> Guanosine 3 diphosphate 5 triphosphate + H + AMP  (cytosol)
   Genes: NLANBGKA_00610 or NLANBGKA_01377

339. fructose-1-phosphate kinase, EC 2.7.1.56
   ATP + D Fructose -> ADP + H + D Fructose 6 phosphate  (cytosol)
   Genes: NLANBGKA_00485

340. ATP synthase  (three protons for one ATP)
   Phosphate [cytosol] + ADP [cytosol] + 3 H [extracellular space] <-> H2O [cytosol] + ATP [cytosol] + 2 H [cytosol]
   Genes: NLANBGKA_00218 and NLANBGKA_00219 and NLANBGKA_00216 and NLANBGKA_00217 and NLANBGKA_00221 and NLANBGKA_00220 and NLANBGKA_00223 and NLANBGKA_00222

341. 3-isopropylmalate dehydratase, EC 4.2.1.33
   3 Carboxy 2 hydroxy 4 methylpentanoate <-> H2O + 2 Isopropylmaleate  (cytosol)
   Genes: NLANBGKA_00674 and NLANBGKA_00675

342. diaminopimelate decarboxylase, EC 4.1.1.20
   H + meso 2 6 Diaminoheptanedioate -> CO2 + L Lysine  (cytosol)
   Genes: NLANBGKA_01491

343. Lysyl-tRNA synthetase, EC 6.1.1.6
   L Lysine + tRNA Lys + ATP -> Diphosphate + L Lysine tRNA Lys + H + AMP  (cytosol)
   Genes: NLANBGKA_00719

344. lysylphosphatidyl glycerol synthetase
   L Lysine tRNA Lys + 0.01 Phospatidylglycerol Lactis specific -> 0.01 1 lysyl phosphatidyl glycerol lactis specific + tRNA Lys  (cytosol)
   Genes: NLANBGKA_00080

345. iron  III  transport
   Fe3 [extracellular space] -> Fe3 [cytosol]
   Genes: NLANBGKA_01863 and NLANBGKA_01865

346. dihydroneopterin aldolase
   2 Amino 4 hydroxy 6 D erythro 1 2 3 trihydroxypropyl 7 8 dihydropteridine -> Glycolaldehyde + 2 Amino 4 hydroxy 6 hydroxymethyl 7 8 dihydropteridine  (cytosol)
   Genes: NLANBGKA_00296

347. 2-amino-4-hydroxy-6-hydroxymethyldihydropteridine diphosphokinase
   2 Amino 4 hydroxy 6 hydroxymethyl 7 8 dihydropteridine + ATP -> 2 Amino 4 hydroxy 6 hydroxymethyl 7 8 dihydropteridine diphosphate + H + AMP  (cytosol)
   Genes: NLANBGKA_00295

348. 3-isopropylmalate dehydrogenase, EC 1.1.1.85
   3 Carboxy 2 hydroxy 4 methylpentanoate + NAD+ -> H + 3 Carboxy 4 methyl 2 oxopentanoate + Nicotinamide adenine dinucleotide reduced  (cytosol)
   Genes: NLANBGKA_00677

349. phosphate transport via ABC system, EC 3.6.3.27
   Phosphate [extracellular space] + H2O [cytosol] + ATP [cytosol] -> 2 Phosphate [cytosol] + ADP [cytosol] + H [cytosol]
   Genes: NLANBGKA_01881 and NLANBGKA_01878 and NLANBGKA_01880 and NLANBGKA_01877 and NLANBGKA_01876 and NLANBGKA_01879

350. spermidine transport via ABC system, EC 3.6.3.31
   Spermidine [extracellular space] + H2O [cytosol] + ATP [cytosol] -> Phosphate [cytosol] + Spermidine [cytosol] + ADP [cytosol] + H [cytosol]
   Genes: NLANBGKA_00290 and NLANBGKA_00291 and NLANBGKA_00292 and NLANBGKA_00293

351. L-methionine transport via ABC system
   H2O [cytosol] + L Methionine [extracellular space] + ATP [cytosol] -> ADP [cytosol] + Phosphate [cytosol] + L Methionine [cytosol] + H [cytosol]
   Genes: NLANBGKA_00407 or (NLANBGKA_01448 and NLANBGKA_01443 and NLANBGKA_01444)

352. flavodoxin reductase (NADPH), EC 1.19.1.1, 1.19.1.
   Nicotinamide adenine dinucleotide phosphate reduced + H + flavodoxin (oxidized) - obsolete -> flavodoxin (reduced) - obsolete + NADP+  (cytosol)
   Genes: NLANBGKA_01198

353. 5'-nucleotidase (dGMP), EC 3.1.3.5, 3.1.3.89
   H2O + dGMP -> Phosphate + Deoxyguanosine  (cytosol)
   Genes: NLANBGKA_00450

354. 5'-nucleotidase (dCMP), EC 3.1.3.5, 3.1.3.89
   H2O + dCMP -> Phosphate + Deoxycytidine  (cytosol)
   Genes: NLANBGKA_00450

355. deoxycytidine deaminase, EC 3.5.4.5
   H2O + H + Deoxycytidine -> Deoxyuridine + Ammoniu  (cytosol)
   Genes: NLANBGKA_01823

356. 5'-nucleotidase (CMP), EC 3.1.3.5, 3.1.3.91
   H2O + CMP -> Phosphate + Cytidine  (cytosol)
   Genes: NLANBGKA_00450

357. cytidine kinase (GTP), EC 2.7.1.213, 2.7.1.48
   Cytidine + GTP -> GDP + H + CMP  (cytosol)
   Genes: NLANBGKA_00083

358. cytidine deaminase, EC 3.5.4.5
   H2O + H + Cytidine -> Uridine + Ammoniu  (cytosol)
   Genes: NLANBGKA_01823

359. cytidine kinase  (ATP), EC 2.7.1.213, 2.7.1.48
   ATP + Cytidine -> ADP + H + CMP  (cytosol)
   Genes: NLANBGKA_00083

360. 5'-nucleotidase (AMP), EC 3.1.3.5
   H2O + AMP -> Phosphate + Adenosine  (cytosol)
   Genes: NLANBGKA_00450

361. Adenosine deaminase, EC 3.5.4.4
   H2O + H + Adenosine -> Inosine + Ammoniu  (cytosol)
   Genes: NLANBGKA_00988

362. sodium proton antiporter (H:NA is 2)
   Sodiu [cytosol] + 2 H [extracellular space] -> 2 H [cytosol] + Sodiu [extracellular space]
   Genes: NLANBGKA_00398

363. Diacylglycerol kinase  (lactis specific)
   0.01 1 2 diacylglycerol lactis specific + ATP -> ADP + 0.01 phosphatidic acid Lactis specific + H  (cytosol)
   Genes: NLANBGKA_00844

364. L-valine transport via ABC system
   L Valine [extracellular space] + H2O [cytosol] + ATP [cytosol] -> Phosphate [cytosol] + L Valine [cytosol] + ADP [cytosol] + H [cytosol]
   Genes: NLANBGKA_01784 and NLANBGKA_01781 and NLANBGKA_01780 and NLANBGKA_01783 and NLANBGKA_01782

365. Valyl-tRNA synthetase, EC 6.1.1.9
   tRNA Val + L Valine + ATP -> Diphosphate + L Valyl tRNA Val + H + AMP  (cytosol)
   Genes: NLANBGKA_00215

366. L-valine transport in/out via proton symport
   L Valine [extracellular space] + H [extracellular space] <-> H [cytosol] + L Valine [cytosol]
   Genes: NLANBGKA_00561

367. inorganic diphosphatase, EC 3.6.1.1
   H2O + Diphosphate -> H + 2 Phosphate  (cytosol)
   Genes: NLANBGKA_00123

368. D serine transport inout via proton symport
   H [extracellular space] + D-Serine [extracellular space] <-> D Serine [cytosol] + H [cytosol]
   Genes: NLANBGKA_00245

369. D-serine deaminase, EC 4.3.1.18
   D Serine -> Pyruvate + Ammoniu  (cytosol)
   Genes: NLANBGKA_00616

370. alcohol dehydrogenase (ethanol), EC 1.1.1.1, 1.1.1.71
   Ethanol + NAD+ -> H + Nicotinamide adenine dinucleotide reduced + Acetaldehyde  (cytosol)
   Genes: NLANBGKA_01542

371. NAD kinase, EC 2.7.1.23
   ATP + NAD+ -> ADP + H + NADP+  (cytosol)
   Genes: NLANBGKA_01378

372. Cob(1)alamin transport via ABC system, EC 3.6.3.33
   Cob(I)alamin [extracellular space] + H2O [cytosol] + ATP [cytosol] -> Phosphate [cytosol] + Cob(I)alamin [cytosol] + ADP [cytosol] + H [cytosol]
   Genes: NLANBGKA_00741 and NLANBGKA_01645 and NLANBGKA_01646 and NLANBGKA_01647

373. acyl carrier protein synthase
   apoprotein acyl carrier protein + CoA -> Acyl carrier Protein + Adenosine 3 5 bisphosphate + H  (cytosol)
   Genes: (NLANBGKA_00134 and NLANBGKA_00479) or NLANBGKA_00479

374. 5'-nucleotidase (dAMP), EC 3.1.3.5, 3.1.3.89
   H2O + dAMP -> Phosphate + Deoxyadenosine  (cytosol)
   Genes: NLANBGKA_00450

375. Deoxyadenosine deaminase, EC 3.5.4.4
   H2O + H + Deoxyadenosine -> Deoxyinosine + Ammoniu  (cytosol)
   Genes: NLANBGKA_00771

376. malate-lactate exchange
   L Lactate [cytosol] + L Malate [extracellular space] -> L Malate [cytosol] + L Lactate [extracellular space]
   Genes: NLANBGKA_00652

377. malate symporter
   H [extracellular space] + L Malate [extracellular space] <-> L Malate [cytosol] + H [cytosol]
   Genes: NLANBGKA_00652

378. nicotinic acid transport via ECF system
   Nicotinate [extracellular space] + H2O [cytosol] + ATP [cytosol] -> Nicotinate [cytosol] + Phosphate [cytosol] + ADP [cytosol] + H [cytosol]
   Genes: NLANBGKA_01645 and NLANBGKA_01646 and NLANBGKA_01647 and NLANBGKA_01249

379. phosphoglycolate phosphatase, EC 3.1.3.18
   H2O + 2-Phosphoglycolate -> Glycolate + Phosphate  (cytosol)
   Genes: NLANBGKA_01549

380. UDP-sugar hydrolase, EC 3.6.1.54
   H2O + UDP 2 3 bis 3 hydroxytetradecanoyl glucosamine -> 2 H + UMP + 2 3 Bis 3 hydroxytetradecanoyl beta D glucosaminyl 1 phosphate  (cytosol)
   Genes: NLANBGKA_00450

381. glycogen phosphorylase
   glycogen + Phosphate -> D Glucose 1 phosphate  (cytosol)
   Genes: NLANBGKA_01870 Closed in the default model.

382. Acyl-CoA dehydrogenase (hexanoyl-CoA), EC 1.3.1.44
   H + trans-Hex-2-enoyl-CoA + Nicotinamide adenine dinucleotide reduced <-> Hexanoyl-CoA (n-C6:0CoA) + NAD+  (cytosol)
   Genes: NLANBGKA_00812

383. Calcium efflux  via ABC system, EC 3.6.3, 3.6.3.8
   H2O [cytosol] + ATP [cytosol] + Calcium [cytosol] <-> Phosphate [cytosol] + Calcium [extracellular space] + ADP [cytosol] + H [cytosol]
   Genes: NLANBGKA_01160

384. L-arginine transport via ABC system, EC 3.6.3.21
   L Arginine [extracellular space] + H2O [cytosol] + ATP [cytosol] -> Phosphate [cytosol] + L Arginine [cytosol] + ADP [cytosol] + H [cytosol]
   Genes: NLANBGKA_01349 or NLANBGKA_01347 or NLANBGKA_01346

385. homoserine kinase, EC 2.7.1.39
   ATP + L Homoserine -> ADP + H + O Phospho L homoserine  (cytosol)
   Genes: NLANBGKA_00209

386. threonine synthase, EC 4.2.3.1
   H2O + O Phospho L homoserine -> L Threonine + Phosphate  (cytosol)
   Genes: NLANBGKA_00952

387. Threonyl-tRNA synthetase, EC 6.1.1.3
   L Threonine + tRNA Thr + ATP -> Diphosphate + L Threonyl tRNA Thr + H + AMP  (cytosol)
   Genes: NLANBGKA_00895

388. mevalonate kinase
   ATP + R Mevalonate -> ADP + H + R 5 Phosphomevalonate  (cytosol)
   Genes: NLANBGKA_00910

389. phosphomevalonate kinase, EC 2.7.4.2
   ATP + R 5 Phosphomevalonate -> ADP + R 5 Diphosphomevalonate  (cytosol)
   Genes: NLANBGKA_00908

390. diphosphomevalonate decarboxylase, EC 4.1.1.33
   R 5 Diphosphomevalonate + ATP -> CO2 + Isopentenyl diphosphate + Phosphate + ADP  (cytosol)
   Genes: NLANBGKA_00909

391. geranyltranstransferase, EC 2.5.1.10
   Geranyl diphosphate + Isopentenyl diphosphate -> Diphosphate + Farnesyl diphosphate  (cytosol)
   Genes: NLANBGKA_00689

392. Undecaprenyl diphosphate synthase, EC 2.5.1, 2.5.1.31, 2.5.1.
   Farnesyl diphosphate + 8 Isopentenyl diphosphate -> 8 Diphosphate + Undecaprenyl diphosphate  (cytosol)
   Genes: NLANBGKA_00660

393. isopentenyl-diphosphate D-isomerase, EC 5.3.3.2
   Isopentenyl diphosphate <-> Dimethylallyl diphosphate  (cytosol)
   Genes: NLANBGKA_00907

394. dimethylallyltranstransferase, EC 2.5.1.1
   Isopentenyl diphosphate + Dimethylallyl diphosphate -> Diphosphate + Geranyl diphosphate  (cytosol)
   Genes: NLANBGKA_00689

395. nucleoside-diphosphate kinase (ATP:UDP), EC 2.7.4.6
   UDP + ATP <-> UTP + ADP  (cytosol)
   Genes: NLANBGKA_01263

396. nucleoside-diphosphate kinase (ATP:GDP), EC 2.7.4.6
   ATP + GDP <-> ADP + GTP  (cytosol)
   Genes: NLANBGKA_01263

397. pyridoxamine transport via ECF system
   H2O [cytosol] + Pyridoxamine [extracellular space] + ATP [cytosol] -> Phosphate [cytosol] + ADP [cytosol] + H [cytosol] + Pyridoxamine [cytosol]
   Genes: (NLANBGKA_00105 or NLANBGKA_00108 or NLANBGKA_01026) and NLANBGKA_01645 and NLANBGKA_01646 and NLANBGKA_01647

398. pyridoxamine kinase, EC 2.7.1.35
   ATP + Pyridoxamine -> Pyridoxamine 5 phosphate + ADP + H  (cytosol)
   Genes: NLANBGKA_01027

399. L-glutamine transport via ABC system, EC 3.6.3.21
   L Glutamine [extracellular space] + H2O [cytosol] + ATP [cytosol] -> Phosphate [cytosol] + L Glutamine [cytosol] + ADP [cytosol] + H [cytosol]
   Genes: (NLANBGKA_01340 and NLANBGKA_01339) or (NLANBGKA_01235 and NLANBGKA_01234 and NLANBGKA_01233) or (NLANBGKA_00857 and NLANBGKA_00624) or (NLANBGKA_00335 and NLANBGKA_01171)

400. Hydroxymethylglutaryl CoA reductase, EC 1.1.1.34
   2 NADP+ + R Mevalonate + CoA <-> 2 Nicotinamide adenine dinucleotide phosphate reduced + Hydroxymethylglutaryl CoA + 2 H  (cytosol)
   Genes: NLANBGKA_00889

401. biotin transport via ECF system
   H2O [cytosol] + ATP [cytosol] + Biotin [extracellular space] -> Phosphate [cytosol] + Biotin [cytosol] + ADP [cytosol] + H [cytosol]
   Genes: (unknown gene or NLANBGKA_00788) and NLANBGKA_01645 and NLANBGKA_01646 and NLANBGKA_01647

402. L-methionine S-oxide transport via ABC system
   L Methionine S oxide [extracellular space] + H2O [cytosol] + ATP [cytosol] -> L Methionine S oxide [cytosol] + Phosphate [cytosol] + ADP [cytosol] + H [cytosol]
   Genes: NLANBGKA_00407

403. L-homoserine efflux via proton symport
   H [extracellular space] + L Homoserine [cytosol] -> L-Homoserine [extracellular space] + H [cytosol]
   Genes: NLANBGKA_00536

404. Acyl CoA dehydrogenase  decanoyl CoA, EC 1.1.1, 1.3.99.3
   NAD+ + Decanoyl CoA <-> H + trans-Dec-2-enoyl-CoA + Nicotinamide adenine dinucleotide reduced  (cytosol)
   Genes: NLANBGKA_00812

405. D-methionine transport via ABC system
   D Methionine [extracellular space] + H2O [cytosol] + ATP [cytosol] -> Phosphate [cytosol] + D Methionine [cytosol] + ADP [cytosol] + H [cytosol]
   Genes: NLANBGKA_00407

406. dihydroxy-acid dehydratase (2,3-dihydroxy-3-methylbutanoate), EC 4.2.1.9
   R 2 3 Dihydroxy 3 methylbutanoate -> H2O + 3 Methyl 2 oxobutanoate  (cytosol)
   Genes: NLANBGKA_00360 or NLANBGKA_00957

407. L-leucine transport inout via proton symport
   H [extracellular space] + L Leucine [extracellular space] <-> L Leucine [cytosol] + H [cytosol]
   Genes: NLANBGKA_00561

408. Leucyl-tRNA synthetase, EC 6.1.1.4
   L Leucine + ATP + tRNA Leu -> Diphosphate + L Leucyl tRNA Leu + H + AMP  (cytosol)
   Genes: NLANBGKA_01521

409. uracil transport in via proton symport
   H [extracellular space] + Uracil [extracellular space] -> H [cytosol] + Uracil [cytosol]
   Genes: NLANBGKA_00258

410. Cardiolipin Synthase (lactis specific)
   0.02 Phospatidylglycerol Lactis specific <-> Glycerol + 0.01 Cardiolipin lactis specific  (cytosol)
   Genes: NLANBGKA_00595

411. alcohol dehydrogenase (glycerol), EC 1.1.1.21, 1.1.1.72
   H + Nicotinamide adenine dinucleotide reduced + D Glyceraldehyde <-> Glycerol + NAD+  (cytosol)
   Genes: NLANBGKA_01542

412. glycerol transport inout via diffusion (reversible)
   Glycerol [cytosol] <-> Glycerol [extracellular space]
   Genes: NLANBGKA_00422

413. orotidine-5'-phosphate decarboxylase, EC 4.1.1.23
   H + Orotidine 5 phosphate -> CO2 + UMP  (cytosol)
   Genes: NLANBGKA_01572

414. L-glutamate transport via ABC system, EC 3.6.3.21
   L Glutamate [extracellular space] + H2O [cytosol] + ATP [cytosol] -> L Glutamate [cytosol] + Phosphate [cytosol] + ADP [cytosol] + H [cytosol]
   Genes: NLANBGKA_00623

415. L-isoeucine transport inout via proton symport
   L Isoleucine [extracellular space] + H [extracellular space] <-> H [cytosol] + L Isoleucine [cytosol]
   Genes: NLANBGKA_00561

416. Isoleucyl-tRNA synthetase, EC 6.1.1.5
   L Isoleucine + ATP + tRNA Ile -> Diphosphate + L Isoleucyl tRNA Ile + H + AMP  (cytosol)
   Genes: NLANBGKA_00764

417. 2-dehydropantoate 2-reductase, EC 1.1.1.169
   2 Dehydropantoate + Nicotinamide adenine dinucleotide phosphate reduced + H -> R Pantoate + NADP+  (cytosol)
   Genes: NLANBGKA_01083

418. Acyl-CoA dehydrogenase (hexadecanoyl-CoA)
   Palmitoyl-CoA (n-C16:0CoA) + NAD+ -> trans-Hexadec-2-enoyl-CoA + H + Nicotinamide adenine dinucleotide reduced  (cytosol)
   Genes: NLANBGKA_00812

419. Acyl-CoA dehydrogenase (tetradecanoyl-CoA), EC 1.3.99.3
   Tetradecanoyl-CoA (n-C14:0CoA) + NAD+ <-> H + Nicotinamide adenine dinucleotide reduced + trans-Tetradec-2-enoyl-CoA  (cytosol)
   Genes: NLANBGKA_00812

420. Acyl-CoA dehydrogenase (butanoyl-CoA), EC 1.3.1.44, 1.3.1.9, 1.3.99.2
   H + Crotonoyl-CoA + Nicotinamide adenine dinucleotide reduced <-> NAD+ + Butanoyl-CoA  (cytosol)
   Genes: NLANBGKA_00812

421. Acyl-CoA dehydrogenase (octanoyl-CoA), EC 1.3.99.3
   Octanoyl-CoA (n-C8:0CoA) + NAD+ <-> H + Nicotinamide adenine dinucleotide reduced + trans-Oct-2-enoyl-CoA  (cytosol)
   Genes: NLANBGKA_00812

422. myo-inositol 1-phosphatase, EC 3.1.3.25
   H2O + 1D myo Inositol 1 phosphate -> myo Inositol + Phosphate  (cytosol)
   Genes: NLANBGKA_01883

423. L-alanine transport inout via proton symport
   L Alanine [extracellular space] + H [extracellular space] -> L Alanine [cytosol] + H [cytosol]
   Genes: unknown gene and NLANBGKA_00245 Closed in the default model.

424. Alanyl-tRNA synthetase, EC 6.1.1.7
   L Alanine + ATP + tRNA Ala -> Diphosphate + L Alanyl tRNA Ala + H + AMP  (cytosol)
   Genes: NLANBGKA_00197

425. alanine racemase, EC 5.1.1.1
   L Alanine <-> D Alanine  (cytosol)
   Genes: NLANBGKA_00478

426. D-Alanine:lipoteichoic acid ligase
   6 D Alanine + 0.01 Lipoteichoic acid n16 Lactis specific + 6 ATP -> 6 Phosphate + 6 ADP + 0.01 Lipoteichoic acid n16 with 038 ala substitutions  (cytosol)
   Genes: NLANBGKA_00785 and unknown gene and NLANBGKA_00784 and NLANBGKA_00782 and NLANBGKA_00783

427. D-alanine D-alanine ligase  reversible
   2 D Alanine + ATP <-> Phosphate + D Alanyl D alanine + ADP + H  (cytosol)
   Genes: NLANBGKA_00339

428. alanine dehydrogenase
   H2O + L Alanine + NAD+ -> Pyruvate + Ammoniu + H + Nicotinamide adenine dinucleotide reduced  (cytosol)
   Genes: NLANBGKA_00913 Closed in the default model.

429. succinate-semialdehyde dehydrogenase (NADP), EC 1.2.1.16, 1.2.1.79
   Succinic semialdehyde + NADP+ + H2O -> Nicotinamide adenine dinucleotide phosphate reduced + Succinate + 2 H  (cytosol)
   Genes: NLANBGKA_00086

430. succinate-semialdehyde dehydrogenase (NAD), EC 1.2.1.16, 1.2.1.24
   Succinic semialdehyde + H2O + NAD+ -> Succinate + 2 H + Nicotinamide adenine dinucleotide reduced  (cytosol)
   Genes: NLANBGKA_00086

431. L-cysteine sulfinic acid desulfurase, EC 4.1.1.12, 4.4.1.1
   3-Sulfino-L-alanine + 2 H -> L Alanine + sulfur dioxide  (cytosol)
   Genes: NLANBGKA_00630

432. adenylate kinase, EC 2.7.4.3
   ATP + AMP <-> 2 ADP  (cytosol)
   Genes: NLANBGKA_01737

433. chloride transport out via proton antiport (2:1)
   H [cytosol] + 2 Chloride [extracellular space] -> 2 Chloride [cytosol] + H [extracellular space]
   Genes: NLANBGKA_01197

434. D alanine transport inout via proton symport
   D-Alanine [extracellular space] + H [extracellular space] -> D Alanine [cytosol] + H [cytosol]
   Genes: NLANBGKA_00245 Closed in the default model.

435. formylmethionine deformylase, EC 3.5.1.31
   H2O + N Formyl L methionine -> Formate + L Methionine  (cytosol)
   Genes: NLANBGKA_00173 or NLANBGKA_00617

436. putrescine transport via ABC system, EC 3.6.3.31
   H2O [cytosol] + Putrescine [extracellular space] + ATP [cytosol] -> ADP [cytosol] + Phosphate [cytosol] + H [cytosol] + Putrescine [cytosol]
   Genes: NLANBGKA_00290 and NLANBGKA_00291 and NLANBGKA_00292 and NLANBGKA_00293

437. superoxide dismutase
   2 H -> Superoxide + Hydrogen peroxide  (cytosol)
   Genes: NLANBGKA_00745

438. 5-formethyltetrahydrofolate cyclo-ligase, EC 6.3.3.2
   ATP + 5 Formyltetrahydrofolate -> ADP + Phosphate + 5 10 Methenyltetrahydrofolate  (cytosol)
   Genes: NLANBGKA_00995

439. guanine transport in via proton symport
   H [extracellular space] + Guanine [extracellular space] -> Guanine [cytosol] + H [cytosol]
   Genes: NLANBGKA_01756

440. L-isoleucine transport via ABC system
   L Isoleucine [extracellular space] + H2O [cytosol] + ATP [cytosol] -> Phosphate [cytosol] + L Isoleucine [cytosol] + ADP [cytosol] + H [cytosol]
   Genes: NLANBGKA_01784 and NLANBGKA_01781 and NLANBGKA_01780 and NLANBGKA_01783 and NLANBGKA_01782

441. Copper export via ATPase, EC 3.6.3, 3.6.3.4
   H2O [cytosol] + Cu2+ [cytosol] + ATP [cytosol] -> Phosphate [cytosol] + H [cytosol] + ADP [cytosol] + Cu2+ [extracellular space]
   Genes: NLANBGKA_00341

442. tyrosyl-tRNA synthetase, EC 6.1.1.1
   tRNA Tyr + ATP + L Tyrosine -> Diphosphate + L Tyrosyl tRNA Tyr + H + AMP  (cytosol)
   Genes: NLANBGKA_00961

443. Urea transport via facilitate diffusion
   Urea [extracellular space] <-> Urea [cytosol]
   Genes: NLANBGKA_01465

444. urease
   H2O + 2 H + Urea -> CO2 + 2 Ammoniu  (cytosol)
   Genes: NLANBGKA_01459 and NLANBGKA_01458 and NLANBGKA_01461 and NLANBGKA_01462 and NLANBGKA_01463 and NLANBGKA_01464 and NLANBGKA_01460

445. pyrroline 5-carboxylate reductase
   1 Pyrroline 5 carboxylate + 2 H + Nicotinamide adenine dinucleotide phosphate reduced <-> L Proline + NADP+  (cytosol)
   Genes: NLANBGKA_00980

446. Prolyl-tRNA synthetase, EC 6.1.1.15
   L Proline + tRNA Pro + ATP -> Diphosphate + L Prolyl tRNA Pro + H + AMP  (cytosol)
   Genes: NLANBGKA_00663

447. Amylomaltase (maltotriose), EC 2.4.1.25
   Maltose + Maltotriose -> Maltotetraose + D Glucose  (cytosol)
   Genes: NLANBGKA_01869

448. Amylomaltase (maltotetraose), EC 2.4.1.25
   Maltose + Maltotetraose -> Maltopentaose + D Glucose  (cytosol)
   Genes: NLANBGKA_01869

449. Amylomaltase (maltopentaose), EC 2.4.1.25
   Maltopentaose + Maltose -> D Glucose + Maltohexaose  (cytosol)
   Genes: NLANBGKA_01869

450. agmatinase, EC 3.5.3.11
   Agmatine + H2O -> Urea + Putrescine  (cytosol)
   Genes: NLANBGKA_01272

451. homoserine dehydrogenase (NADPH), EC 1.1.1.3
   NADP+ + L Homoserine <-> Nicotinamide adenine dinucleotide phosphate reduced + H + L Aspartate 4 semialdehyde  (cytosol)
   Genes: NLANBGKA_00208

452. ADPribose diphosphatase, EC 3.6.1.13
   H2O + ADPribose -> alpha D Ribose 5 phosphate + 2 H + AMP  (cytosol)
   Genes: NLANBGKA_00905

453. thiamine diphosphokinase, EC 2.7.6.2
   ATP [cytosol] + Thiamin [extracellular space] -> H [cytosol] + Thiamine diphosphate [cytosol] + AMP [cytosol]
   Genes: NLANBGKA_01591

454. iron(II) peroxidase
   Hydrogen peroxide + Fe3 -> Fe2+ + H2O + O2  (extracellular space)
   Genes: NLANBGKA_01864

455. iron II transport via ABC system
   Fe2+ [extracellular space] + H2O [cytosol] + ATP [cytosol] -> Phosphate [cytosol] + Fe2+ [cytosol] + ADP [cytosol] + H [cytosol]
   Genes: NLANBGKA_00856 and NLANBGKA_00855

456. Heme B synthesis reaction, EC 4.99.1.1
   Fe2+ + Protoporphyrin <-> Protoheme + H  (cytosol)
   Genes: NLANBGKA_01541

457. coproporphyrin ferrochelatase
   Fe2+ + UNKNOWN 2 <-> UNKNOWN 1 + 2 H  (cytosol)
   Genes: NLANBGKA_01541

458. magnesium transport via ABC system, EC 3.6.3.2
   magnesium [extracellular space] + H2O [cytosol] + ATP [cytosol] -> Phosphate [cytosol] + ADP [cytosol] + H [cytosol] + magnesium [cytosol]
   Genes: NLANBGKA_00499

459. fructose 1-phosphate kinase
   D Fructose 1 phosphate + ATP -> ADP + H + D Fructose 1 6 bisphosphate  (cytosol)
   Genes: NLANBGKA_00149

460. undecaprenol kinase
   ATP + Undecaprenol -> ADP + H + Undecaprenyl phosphate  (cytosol)
   Genes: NLANBGKA_00625

461. methylthioadenosine nucleosidase, EC 3.2.2.16, 3.2.2.9
   H2O + 5 Methylthioadenosine -> Adenine + 5 Methylthio D ribose  (cytosol)
   Genes: NLANBGKA_00903

462. L-leucine transport via ABC system
   H2O [cytosol] + ATP [cytosol] + L Leucine [extracellular space] -> L Leucine [cytosol] + Phosphate [cytosol] + ADP [cytosol] + H [cytosol]
   Genes: NLANBGKA_01784 and NLANBGKA_01781 and NLANBGKA_01780 and NLANBGKA_01783 and NLANBGKA_01782

463. L-aspartate transport via ABC system, EC 3.6.3.21
   L Aspartate [extracellular space] + H2O [cytosol] + ATP [cytosol] -> Phosphate [cytosol] + L Aspartate [cytosol] + ADP [cytosol] + H [cytosol]
   Genes: NLANBGKA_00623

464. lactose transport inout via proton symport
   Lactose [extracellular space] + H [extracellular space] -> H [cytosol] + Lactose [cytosol]
   Genes: NLANBGKA_00015 Closed in the default model.

465. b-galactosidase, EC 3.2.1.108, 3.2.1.23
   H2O + Lactose -> D Galactose + D Glucose  (cytosol)
   Genes: NLANBGKA_00014

466. aldose 1-epimerase
   D Galactose <-> alpha D galactose  (cytosol)
   Genes: NLANBGKA_00016

467. galactokinase
   alpha D galactose + ATP -> alpha D Galactose 1 phosphate + ADP + H  (cytosol)
   Genes: NLANBGKA_00019

468. pyridoxal transport via ECF system
   Pyridoxal [extracellular space] + H2O [cytosol] + ATP [cytosol] -> Phosphate [cytosol] + Pyridoxal [cytosol] + ADP [cytosol] + H [cytosol]
   Genes: (NLANBGKA_00105 or NLANBGKA_00108 or NLANBGKA_01026) and NLANBGKA_01645 and NLANBGKA_01646 and NLANBGKA_01647

469. pyridoxine kinase, EC 2.7.1.35
   Pyridoxal + ATP -> ADP + 2 H + Pyridoxine  (cytosol)
   Genes: NLANBGKA_01027

470. pyridoxal kinase, EC 2.7.1.35
   Pyridoxal + ATP -> ADP + 2 H + Pyridoxal 5 phosphate  (cytosol)
   Genes: NLANBGKA_01027

471. acetyl diaminopimelate deacetylase
   H2O + H + N6 Acetyl LL 2 6 diaminoheptanedioate -> Acetate + LL 2 6 Diaminoheptanedioate  (cytosol)
   Genes: NLANBGKA_00994

472. Cytosine deaminase, EC 3.5.4.1
   H2O + Cytosine + H -> Uracil + Ammoniu  (cytosol)
   Genes: NLANBGKA_00988

473. HCO3 equilibration reaction, EC 4.2.1.1
   H2O + CO2 <-> H + Bicarbonate  (cytosol)
   Genes: NLANBGKA_01009

474. riboflavin transport via ECF system
   Riboflavin [extracellular space] + H2O [cytosol] + ATP [cytosol] -> Phosphate [cytosol] + Riboflavin [cytosol] + ADP [cytosol] + H [cytosol]
   Genes: NLANBGKA_01476 and NLANBGKA_01645 and NLANBGKA_01646 and NLANBGKA_01647

475. riboflavin kinase, EC 2.7.1.26
   ATP + Riboflavin -> ADP + H + flavin mononucleotide  (cytosol)
   Genes: NLANBGKA_01886

476. FMN adenylyltransferase, EC 2.7.7.2
   H + ATP + flavin mononucleotide -> Diphosphate + FAD  (cytosol)
   Genes: NLANBGKA_01886

477. flavin reductase, EC 1.5.1.30, 1.5.1.41
   Nicotinamide adenine dinucleotide phosphate reduced + H + Riboflavin -> Reduced riboflavin + NADP+  (cytosol)
   Genes: NLANBGKA_01159

478. pantothenate transport via ECF system
   H2O [cytosol] + R Pantothenate [extracellular space] + ATP [cytosol] -> Phosphate [cytosol] + ADP [cytosol] + H [cytosol] + R Pantothenate [cytosol]
   Genes: NLANBGKA_01645 and NLANBGKA_01646 and NLANBGKA_01647 and NLANBGKA_01408

479. pantothenate kinase, EC 2.7.1.33
   ATP + R Pantothenate -> ADP + H + D 4 Phosphopantothenate  (cytosol)
   Genes: NLANBGKA_01829

480. Phenylalanyl-tRNA synthetase, EC 6.1.1.20
   tRNA Phe + ATP + L Phenylalanine -> Diphosphate + L Phenylalanyl tRNA Phe + H + AMP  (cytosol)
   Genes: NLANBGKA_00115 and NLANBGKA_00113

481. Acyl CoA dehydrogenase  dodecanoyl CoA
   Dodecanoyl CoA n C120CoA + NAD+ <-> H + Nicotinamide adenine dinucleotide reduced + Trans Dodec 2 enoyl CoA  (cytosol)
   Genes: NLANBGKA_00812

482. GTP cyclohydrolase I, EC 3.5.4.16
   H2O + GTP -> 2 Amino 4 hydroxy 6 erythro 1 2 3 trihydroxypropyl dihydropteridine triphosphate + H + Formate  (cytosol)
   Genes: NLANBGKA_00299

483. 6-pyruvoyltetrahydropterin synthase, EC 4.2.3.12
   2 Amino 4 hydroxy 6 erythro 1 2 3 trihydroxypropyl dihydropteridine triphosphate -> Inorganic triphosphate + 6 Pyruvoyl 5 6 7 8 tetrahydropterin  (cytosol)
   Genes: NLANBGKA_01303

484. adenylate kinase (Inorganic triphosphate), EC 2.7.4.3
   AMP + Inorganic triphosphate <-> Diphosphate + ADP  (cytosol)
   Genes: NLANBGKA_01737

485. hypoxanthine transport in via proton symport
   H [extracellular space] + Hypoxanthine [extracellular space] -> H [cytosol] + Hypoxanthine [cytosol]
   Genes: NLANBGKA_01756

486. manganese transport in via proton symport
   H [extracellular space] + Mn2 [extracellular space] -> Mn2 [cytosol] + H [cytosol]
   Genes: NLANBGKA_00715

487. manganese (Mn+2) transport out via proton antiport
   Mn2 [cytosol] + H [extracellular space] -> H [cytosol] + Mn2 [extracellular space]
   Genes: NLANBGKA_01845

488. manganese transport via ABC system, EC 3.6.3.35
   Mn2 [extracellular space] + H2O [cytosol] + ATP [cytosol] -> Mn2 [cytosol] + Phosphate [cytosol] + ADP [cytosol] + H [cytosol]
   Genes: NLANBGKA_01224

489. lactoylglutathione lyase, EC 4.4.1.5
   Reduced glutathione + Methylglyoxal -> R S Lactoylglutathione  (cytosol)
   Genes: NLANBGKA_00287

490. hydroxyacylglutathione hydrolase, EC 3.1.2.6
   H2O + R S Lactoylglutathione -> Reduced glutathione + H + D-Lactate  (cytosol)
   Genes: NLANBGKA_01818

491. arsenate reductase, EC 1.20.4.1
   2 Reduced glutathione + arsenate -> H2O + Oxidized glutathione + arsenite  (cytosol)
   Genes: NLANBGKA_00281

492. glutathione disulfide reductase
   2 Reduced glutathione + NADP+ <-> Nicotinamide adenine dinucleotide phosphate reduced + Oxidized glutathione + H  (cytosol)
   Genes: NLANBGKA_00153